Core_model_1_0_0_alpha (Subasree514/Flux_Simulations): Rubiscoshunt, glycolysisI, gluconeogenesis, glycolysisIV(plantcytosol)
Organism: an organism or community that the file does not name
4 reactions.

1. 3PGAREARR-RXN:Phosphoglycerate mutase (3PGAREARR_RXN_c), EC 5.4.2.1
   3-Phosphoglycerate <=> 2-PG  (cytoplasm)

2. 2PGADEHYDRAT-RXN:Phosphopyruvate hydratase (2PGADEHYDRAT_RXN_c), EC 4.2.1.11
   2-PG <=> H2O + PHOSPHO-ENOL-PYRUVATE  (cytoplasm)

3. 3PGAREARR-RXN:Phosphoglycerate mutase (3PGAREARR_RXN_p), EC 5.4.2.1
   3-Phosphoglycerate <=> 2-PG  (plastid)

4. 2PGADEHYDRAT-RXN:Phosphopyruvate hydratase (2PGADEHYDRAT_RXN_p), EC 4.2.1.11
   2-PG <=> H2O + PHOSPHO-ENOL-PYRUVATE  (plastid)